Organism: Mus musculus
Category: Metabolic
Propagated by homology from PW040038

Reactions:
1. NADH + Dihydroxyacetone phosphate + Hydrogen Ion => NAD + Glycerol 3-phosphate; enzyme: Glycerol-3-phosphate dehydrogenase [NAD(+)], cytoplasmic (Gpd1)
2. Anteisopentacosanoyl-CoA + Glycerol 3-phosphate => Coenzyme A + LPA(a-25:0/0:0); enzyme: Glycerol-3-phosphate acyltransferase 1, mitochondrial (Gpam)
3. Transport: LPA(a-25:0/0:0) [Mitochondrial Outer Membrane] => LPA(a-25:0/0:0) [Endoplasmic Reticulum Membrane]
4. LPA(a-25:0/0:0) + Anteisotridecanoyl-CoA => Coenzyme A + PA(a-25:0/a-13:0); enzyme: 1-acyl-sn-glycerol-3-phosphate acyltransferase beta (Agpat2)
5. PA(a-25:0/a-13:0) + Water => DG(a-25:0/a-13:0/0:0) + Phosphate; enzyme: Phosphatidate phosphatase LPIN1 (Lpin1)
6. Isoheptadecanoyl-CoA + DG(a-25:0/a-13:0/0:0) => Coenzyme A + TG(a-25:0/a-13:0/i-17:0); enzyme: Diacylglycerol O-acyltransferase 1 (Dgat1)

Linked pathways:
Glycolysis via Dihydroxyacetone phosphate

Proteins:
Diacylglycerol O-acyltransferase 1 (Dgat1, Q9Z2A7); Glycerol-3-phosphate acyltransferase 1, mitochondrial (Gpam, Q61586); Phosphatidate phosphatase LPIN1 (Lpin1, Q91ZP3); 1-acyl-sn-glycerol-3-phosphate acyltransferase beta (Agpat2, Q8K3K7); Glycerol-3-phosphate dehydrogenase [NAD(+)], cytoplasmic (Gpd1, P13707)

Metabolites:
Anteisopentacosanoyl-CoA; Anteisotridecanoyl-CoA; Coenzyme A; DG(a-25:0/a-13:0/0:0); Dihydroxyacetone phosphate; Glycerol 3-phosphate; Hydrogen Ion; Isoheptadecanoyl-CoA; LPA(a-25:0/0:0); NAD; NADH; PA(a-25:0/a-13:0); Phosphate; TG(a-25:0/a-13:0/i-17:0); Water

Description:
A triglyceride (TG, triacylglycerol, TAG, or triacylglyceride) is an ester derived from glycerol and three fatty acids. Triglycerides are the main constituents of body fat in humans and other animals, as well as vegetable fat. They are also present in the blood to enable the bidirectional transference of adipose fat and blood glucose from the liver, and are a major component of human skin oils (Wikipedia). De novo biosynthesis of triglycerides is also known as the phosphatidic acid pathway, and it is mainly associated with the liver and adipose tissue. All membrane-localized enzymes are coloured dark green in the image. First, dihydroxyacetone phosphate (or glycerone phosphate) from glycolysis is used by the cytosolic enzyme glycerol-3-phosphate dehydrogenase [NAD(+)] to synthesize sn-glycerol 3-phosphate. Second, the mitochondrial outer membrane enzyme glycerol-3-phosphate acyltransferase esterifies an acyl-group to the sn-1 position of sn-glycerol 3-phosphate to form 1-acyl-sn-glycerol 3-phosphate (lysophosphatidic acid or LPA). The next three steps are localized to the endoplasmic reticulum membrane. The enzyme 1-acyl-sn-glycerol-3-phosphate acyltransferase converts LPA into phosphatidic acid (1,2-diacyl-sn-glycerol 3-phosphate) by esterifying an acyl-group to the sn-2 position of the glycerol backbone. Next, magnesium-dependent phosphatidate phosphatase catalyzes the conversion of phosphatidic acid into diacylglycerol. Last, the enzyme diacylglycerol O-acyltransferase synthesizes triacylglycerol from diacylglycerol and a fatty acyl-CoA.

References:
PMID 8944226

Pathway: De Novo Triacylglycerol Biosynthesis TG(a-25:0/a-13:0/i-17:0) (SMP0103496, PW104536)